ecModel_batch (SysBioChalmers/EnzymeConstrained_humanModels): Beta oxidation of odd-chain fatty acids (mitochondrial)
Organism: Homo sapiens
59 reactions and 11 genes.

1. HMR 3396
   (10Z)-heptadecenoyl-CoA + 7 CoA + 6 FAD + 7 H2O + 7 NAD+ -> 7 acetyl-CoA + 6 FADH2 + 7 H+ + 7 NADH + propanoyl-CoA  (mitochondria)

2. HMR 3397
   9-heptadecenoyl-CoA + 7 CoA + 6 FAD + 7 H2O + 7 NAD+ -> 7 acetyl-CoA + 6 FADH2 + 7 H+ + 7 NADH + propanoyl-CoA  (mitochondria)

3. (arm)
   FAD + heneicosanoyl-CoA -> pmet_HMR_3170  (mitochondria)
   Genes: ACADVL or ACADM or ACAD9

4. (No1)
   6.825e-06 prot_P49748 [extracellular] + pmet_HMR_3170 [mitochondria] -> (2E)-heneicosenoyl-CoA [mitochondria] + FADH2 [mitochondria]
   Genes: ACADVL

5. (No1)
   (2E)-heneicosenoyl-CoA [mitochondria] + H2O [mitochondria] + 4.9017e-08 prot_P30084 [extracellular] + 4.9017e-08 prot_P40939 [extracellular] + 4.9017e-08 prot_Q08426 [extracellular] -> 3-hydroxyheneicosanoyl-CoA [mitochondria]
   Genes: HADHA and EHHADH and ECHS1

6. (No1)
   3-hydroxyheneicosanoyl-CoA [mitochondria] + NAD+ [mitochondria] + 1.5288e-07 prot_P40939 [extracellular] + 1.5288e-07 prot_Q16836 [extracellular] + 1.5288e-07 prot_Q99714 [extracellular] -> 3-oxoheneicosanoyl-CoA [mitochondria] + H+ [mitochondria] + NADH [mitochondria]
   Genes: HSD17B10 and HADHA and HADH

7. (No1)
   3-oxoheneicosanoyl-CoA [mitochondria] + CoA [mitochondria] + 1.8769e-05 prot_P40939 [extracellular] + 1.8769e-05 prot_P42765 [extracellular] + 1.8769e-05 prot_P55084 [extracellular] -> acetyl-CoA [mitochondria] + nonadecanoyl-CoA [mitochondria]
   Genes: HADHA and HADHB and ACAA2

8. (arm)
   FAD + nonadecanoyl-CoA -> pmet_HMR_3174  (mitochondria)
   Genes: ACADVL or ACADM or ACAD9

9. (No1)
   6.825e-06 prot_P49748 [extracellular] + pmet_HMR_3174 [mitochondria] -> (2E)-nonadecenoyl-CoA [mitochondria] + FADH2 [mitochondria]
   Genes: ACADVL

10. (No1)
   (2E)-nonadecenoyl-CoA [mitochondria] + H2O [mitochondria] + 4.9017e-08 prot_P30084 [extracellular] + 4.9017e-08 prot_P40939 [extracellular] + 4.9017e-08 prot_Q08426 [extracellular] -> 3-hydroxynonadecanoyl-CoA [mitochondria]
   Genes: HADHA and EHHADH and ECHS1

11. (No1)
   3-hydroxynonadecanoyl-CoA [mitochondria] + NAD+ [mitochondria] + 1.5288e-07 prot_P40939 [extracellular] + 1.5288e-07 prot_Q16836 [extracellular] + 1.5288e-07 prot_Q99714 [extracellular] -> 3-oxononadecanoyl-CoA [mitochondria] + H+ [mitochondria] + NADH [mitochondria]
   Genes: HSD17B10 and HADHA and HADH

12. (No1)
   3-oxononadecanoyl-CoA [mitochondria] + CoA [mitochondria] + 1.8769e-05 prot_P40939 [extracellular] + 1.8769e-05 prot_P42765 [extracellular] + 1.8769e-05 prot_P55084 [extracellular] -> acetyl-CoA [mitochondria] + heptadecanoyl-CoA [mitochondria]
   Genes: HADHA and HADHB and ACAA2

13. (arm)
   FAD + heptadecanoyl-CoA -> pmet_HMR_3178  (mitochondria)
   Genes: ACADVL or ACADM or ACAD9

14. (No1)
   6.825e-06 prot_P49748 [extracellular] + pmet_HMR_3178 [mitochondria] -> (2E)-heptadecenoyl-CoA [mitochondria] + FADH2 [mitochondria]
   Genes: ACADVL

15. (No1)
   (2E)-heptadecenoyl-CoA [mitochondria] + H2O [mitochondria] + 4.9017e-08 prot_P30084 [extracellular] + 4.9017e-08 prot_P40939 [extracellular] + 4.9017e-08 prot_Q08426 [extracellular] -> 3-hydroxyheptadecanoyl-CoA [mitochondria]
   Genes: HADHA and EHHADH and ECHS1

16. (No1)
   3-hydroxyheptadecanoyl-CoA [mitochondria] + NAD+ [mitochondria] + 1.5288e-07 prot_P40939 [extracellular] + 1.5288e-07 prot_Q16836 [extracellular] + 1.5288e-07 prot_Q99714 [extracellular] -> 3-oxoheptadecanoyl-CoA [mitochondria] + H+ [mitochondria] + NADH [mitochondria]
   Genes: HSD17B10 and HADHA and HADH

17. (No1)
   3-oxoheptadecanoyl-CoA [mitochondria] + CoA [mitochondria] + 1.8769e-05 prot_P40939 [extracellular] + 1.8769e-05 prot_P42765 [extracellular] + 1.8769e-05 prot_P55084 [extracellular] -> acetyl-CoA [mitochondria] + pentadecanoyl-CoA [mitochondria]
   Genes: HADHA and HADHB and ACAA2

18. (arm)
   FAD + pentadecanoyl-CoA -> pmet_HMR_3182  (mitochondria)
   Genes: ACADVL or ACADM or ACAD9

19. (No1)
   6.825e-06 prot_P49748 [extracellular] + pmet_HMR_3182 [mitochondria] -> (2E)-pentadecenoyl-CoA [mitochondria] + FADH2 [mitochondria]
   Genes: ACADVL

20. (No1)
   (2E)-pentadecenoyl-CoA [mitochondria] + H2O [mitochondria] + 4.9017e-08 prot_P30084 [extracellular] + 4.9017e-08 prot_P40939 [extracellular] + 4.9017e-08 prot_Q08426 [extracellular] -> 3-hydroxypentadecanoyl-CoA [mitochondria]
   Genes: HADHA and EHHADH and ECHS1

21. (No1)
   3-hydroxypentadecanoyl-CoA [mitochondria] + NAD+ [mitochondria] + 1.5288e-07 prot_P40939 [extracellular] + 1.5288e-07 prot_Q16836 [extracellular] + 1.5288e-07 prot_Q99714 [extracellular] -> 3-oxopentadecanoyl-CoA [mitochondria] + H+ [mitochondria] + NADH [mitochondria]
   Genes: HSD17B10 and HADHA and HADH

22. (No1)
   3-oxopentadecanoyl-CoA [mitochondria] + CoA [mitochondria] + 1.8769e-05 prot_P40939 [extracellular] + 1.8769e-05 prot_P42765 [extracellular] + 1.8769e-05 prot_P55084 [extracellular] -> acetyl-CoA [mitochondria] + tridecanoyl-CoA [mitochondria]
   Genes: HADHA and HADHB and ACAA2

23. (arm)
   FAD + tridecanoyl-CoA -> pmet_HMR_3186  (mitochondria)
   Genes: ACADVL or ACADM or ACAD9

24. (No1)
   6.825e-06 prot_P49748 [extracellular] + pmet_HMR_3186 [mitochondria] -> (2E)-tridecenoyl-CoA [mitochondria] + FADH2 [mitochondria]
   Genes: ACADVL

25. (No1)
   (2E)-tridecenoyl-CoA [mitochondria] + H2O [mitochondria] + 4.9017e-08 prot_P30084 [extracellular] + 4.9017e-08 prot_P40939 [extracellular] + 4.9017e-08 prot_Q08426 [extracellular] -> 3-hydroxytridecanoyl-CoA [mitochondria]
   Genes: HADHA and EHHADH and ECHS1

26. (No1)
   3-hydroxytridecanoyl-CoA [mitochondria] + NAD+ [mitochondria] + 1.5288e-07 prot_P40939 [extracellular] + 1.5288e-07 prot_Q16836 [extracellular] + 1.5288e-07 prot_Q99714 [extracellular] -> 3-oxotridecanoyl-CoA [mitochondria] + H+ [mitochondria] + NADH [mitochondria]
   Genes: HSD17B10 and HADHA and HADH

27. (No1)
   3-oxotridecanoyl-CoA [mitochondria] + CoA [mitochondria] + 1.8769e-05 prot_P40939 [extracellular] + 1.8769e-05 prot_P42765 [extracellular] + 1.8769e-05 prot_P55084 [extracellular] -> acetyl-CoA [mitochondria] + undecanoyl-CoA [mitochondria]
   Genes: HADHA and HADHB and ACAA2

28. (arm)
   FAD + undecanoyl-CoA -> pmet_HMR_3190  (mitochondria)
   Genes: ACADM or ACAD9

29. (No1)
   1.4468e-05 prot_P11310 [extracellular] + pmet_HMR_3190 [mitochondria] -> (2E)-undecenoyl-CoA [mitochondria] + FADH2 [mitochondria]
   Genes: ACADM

30. (No1)
   (2E)-undecenoyl-CoA [mitochondria] + H2O [mitochondria] + 4.9017e-08 prot_P30084 [extracellular] + 4.9017e-08 prot_P40939 [extracellular] + 4.9017e-08 prot_Q08426 [extracellular] -> 3-hydroxyundecanoyl-CoA [mitochondria]
   Genes: HADHA and EHHADH and ECHS1

31. (No1)
   3-hydroxyundecanoyl-CoA [mitochondria] + NAD+ [mitochondria] + 1.5288e-07 prot_P40939 [extracellular] + 1.5288e-07 prot_Q16836 [extracellular] + 1.5288e-07 prot_Q99714 [extracellular] -> 3-oxoundecanoyl-CoA [mitochondria] + H+ [mitochondria] + NADH [mitochondria]
   Genes: HSD17B10 and HADHA and HADH

32. (No1)
   3-oxoundecanoyl-CoA [mitochondria] + CoA [mitochondria] + 1.8769e-05 prot_P40939 [extracellular] + 1.8769e-05 prot_P42765 [extracellular] + 1.8769e-05 prot_P55084 [extracellular] -> acetyl-CoA [mitochondria] + nonanoyl-CoA [mitochondria]
   Genes: HADHA and HADHB and ACAA2

33. (arm)
   FAD + nonanoyl-CoA -> pmet_HMR_3194  (mitochondria)
   Genes: ACADM or ACAD9

34. (No1)
   1.4468e-05 prot_P11310 [extracellular] + pmet_HMR_3194 [mitochondria] -> (2E)-nonenoyl-CoA [mitochondria] + FADH2 [mitochondria]
   Genes: ACADM

35. (No1)
   (2E)-nonenoyl-CoA [mitochondria] + H2O [mitochondria] + 4.9017e-08 prot_P30084 [extracellular] + 4.9017e-08 prot_P40939 [extracellular] + 4.9017e-08 prot_Q08426 [extracellular] -> 3-hydroxynonanoyl-CoA [mitochondria]
   Genes: HADHA and EHHADH and ECHS1

36. (No1)
   3-hydroxynonanoyl-CoA [mitochondria] + NAD+ [mitochondria] + 1.5288e-07 prot_P40939 [extracellular] + 1.5288e-07 prot_Q16836 [extracellular] + 1.5288e-07 prot_Q99714 [extracellular] -> 3-oxononanoyl-CoA [mitochondria] + H+ [mitochondria] + NADH [mitochondria]
   Genes: HSD17B10 and HADHA and HADH

37. (No1)
   3-oxononanoyl-CoA [mitochondria] + CoA [mitochondria] + 1.8769e-05 prot_P40939 [extracellular] + 1.8769e-05 prot_P42765 [extracellular] + 1.8769e-05 prot_P55084 [extracellular] -> acetyl-CoA [mitochondria] + heptanoyl-CoA [mitochondria]
   Genes: HADHA and HADHB and ACAA2

38. (arm)
   FAD + heptanoyl-CoA -> pmet_HMR_3198  (mitochondria)
   Genes: ACADM or ACAD9

39. (No1)
   1.4468e-05 prot_P11310 [extracellular] + pmet_HMR_3198 [mitochondria] -> (2E)-heptenoyl-CoA [mitochondria] + FADH2 [mitochondria]
   Genes: ACADM

40. (No1)
   (2E)-heptenoyl-CoA [mitochondria] + H2O [mitochondria] + 4.9017e-08 prot_P30084 [extracellular] + 4.9017e-08 prot_P40939 [extracellular] + 4.9017e-08 prot_Q08426 [extracellular] -> 3-hydroxyheptanoyl-CoA [mitochondria]
   Genes: HADHA and EHHADH and ECHS1

41. (No1)
   3-hydroxyheptanoyl-CoA [mitochondria] + NAD+ [mitochondria] + 1.5288e-07 prot_P40939 [extracellular] + 1.5288e-07 prot_Q16836 [extracellular] + 1.5288e-07 prot_Q99714 [extracellular] -> 3-oxoheptanoyl-CoA [mitochondria] + H+ [mitochondria] + NADH [mitochondria]
   Genes: HSD17B10 and HADHA and HADH

42. (No1)
   3-oxoheptanoyl-CoA [mitochondria] + CoA [mitochondria] + 1.8769e-05 prot_P40939 [extracellular] + 1.8769e-05 prot_P42765 [extracellular] + 1.8769e-05 prot_P55084 [extracellular] -> acetyl-CoA [mitochondria] + pentanoyl-CoA [mitochondria]
   Genes: HADHA and HADHB and ACAA2

43. (No1)
   FAD [mitochondria] + pentanoyl-CoA [mitochondria] + 1.1338e-05 prot_P45954 [extracellular] -> (2E)-pentenoyl-CoA [mitochondria] + FADH2 [mitochondria]
   Genes: ACADSB

44. (No1)
   (2E)-pentenoyl-CoA [mitochondria] + H2O [mitochondria] + 4.9017e-08 prot_P30084 [extracellular] + 4.9017e-08 prot_P40939 [extracellular] + 4.9017e-08 prot_Q08426 [extracellular] -> 3-hydroxypentanoyl-CoA [mitochondria]
   Genes: HADHA and EHHADH and ECHS1

45. (No1)
   3-hydroxypentanoyl-CoA [mitochondria] + NAD+ [mitochondria] + 1.5288e-07 prot_P40939 [extracellular] + 1.5288e-07 prot_Q16836 [extracellular] + 1.5288e-07 prot_Q99714 [extracellular] -> 3-oxopentanoyl-CoA [mitochondria] + H+ [mitochondria] + NADH [mitochondria]
   Genes: HSD17B10 and HADHA and HADH

46. (No1)
   3-oxopentanoyl-CoA [mitochondria] + CoA [mitochondria] + 1.8769e-05 prot_P40939 [extracellular] + 1.8769e-05 prot_P42765 [extracellular] + 1.8769e-05 prot_P55084 [extracellular] -> acetyl-CoA [mitochondria] + propanoyl-CoA [mitochondria]
   Genes: HADHA and HADHB and ACAA2

47. (No2)
   2.8637e-08 prot_Q9H845 [extracellular] + pmet_HMR_3198 [mitochondria] -> (2E)-heptenoyl-CoA [mitochondria] + FADH2 [mitochondria]
   Genes: ACAD9

48. (No2)
   2.8637e-08 prot_Q9H845 [extracellular] + pmet_HMR_3194 [mitochondria] -> (2E)-nonenoyl-CoA [mitochondria] + FADH2 [mitochondria]
   Genes: ACAD9

49. (No2)
   2.8637e-08 prot_Q9H845 [extracellular] + pmet_HMR_3190 [mitochondria] -> (2E)-undecenoyl-CoA [mitochondria] + FADH2 [mitochondria]
   Genes: ACAD9

50. (No2)
   1.4468e-05 prot_P11310 [extracellular] + pmet_HMR_3186 [mitochondria] -> (2E)-tridecenoyl-CoA [mitochondria] + FADH2 [mitochondria]
   Genes: ACADM

51. (No3)
   2.8637e-08 prot_Q9H845 [extracellular] + pmet_HMR_3186 [mitochondria] -> (2E)-tridecenoyl-CoA [mitochondria] + FADH2 [mitochondria]
   Genes: ACAD9

52. (No2)
   1.4468e-05 prot_P11310 [extracellular] + pmet_HMR_3182 [mitochondria] -> (2E)-pentadecenoyl-CoA [mitochondria] + FADH2 [mitochondria]
   Genes: ACADM

53. (No3)
   2.8637e-08 prot_Q9H845 [extracellular] + pmet_HMR_3182 [mitochondria] -> (2E)-pentadecenoyl-CoA [mitochondria] + FADH2 [mitochondria]
   Genes: ACAD9

54. (No2)
   1.4468e-05 prot_P11310 [extracellular] + pmet_HMR_3178 [mitochondria] -> (2E)-heptadecenoyl-CoA [mitochondria] + FADH2 [mitochondria]
   Genes: ACADM

55. (No3)
   2.8637e-08 prot_Q9H845 [extracellular] + pmet_HMR_3178 [mitochondria] -> (2E)-heptadecenoyl-CoA [mitochondria] + FADH2 [mitochondria]
   Genes: ACAD9

56. (No2)
   1.4468e-05 prot_P11310 [extracellular] + pmet_HMR_3174 [mitochondria] -> (2E)-nonadecenoyl-CoA [mitochondria] + FADH2 [mitochondria]
   Genes: ACADM

57. (No3)
   2.8637e-08 prot_Q9H845 [extracellular] + pmet_HMR_3174 [mitochondria] -> (2E)-nonadecenoyl-CoA [mitochondria] + FADH2 [mitochondria]
   Genes: ACAD9

58. (No2)
   1.4468e-05 prot_P11310 [extracellular] + pmet_HMR_3170 [mitochondria] -> (2E)-heneicosenoyl-CoA [mitochondria] + FADH2 [mitochondria]
   Genes: ACADM

59. (No3)
   2.8637e-08 prot_Q9H845 [extracellular] + pmet_HMR_3170 [mitochondria] -> (2E)-heneicosenoyl-CoA [mitochondria] + FADH2 [mitochondria]
   Genes: ACAD9

Genes: ACADVL, ACADM, ACAD9, HADHA, EHHADH, ECHS1, HSD17B10, HADH, HADHB, ACAA2, ACADSB